Pathway: Two-component system - Streptococcus agalactiae 2-22 (serotype Ib)
KEGG pathway sagl02020
Organism: Streptococcus agalactiae 2-22 (serotype Ib) (Prokaryotes > Bacteria > Bacilli > Streptococcus)
Projected from a reference pathway through KEGG orthologs, so not all of it need apply to this organism.
Class: Environmental Information Processing > Signal transduction

## Interactions and regulation (reference wiring, genes placed by orthology)
* Key: -> activation, -| inhibition, => induced expression, =| repressed expression, --- binding, -+- dissociation, ..> indirect effect, -/- lost interaction, ... state change.
* GBS222_0594 [vicK] -> GBS222_0593 [vicR] (phosphorylation)
* Bacitracin is linked to the complex of GBS222_0817 [braE] + GBS222_0816 [braD] (relation type not given)
* GBS222_0149 [saeS] -> GBS222_0148 [saeR] (phosphorylation)
* ciaH/GBS222_1081 [ciaH] -| ciaR
* ciaR => ciaR; ciaH/GBS222_1081 [ciaH]
* GBS222_0274 [arlS]/GBS222_1354 [arlS] -> csrR (phosphorylation)
* GBS222_0860 [lytS] -> GBS222_0331 [lytT]/GBS222_0859 [lytT] (phosphorylation)
* GBS222_0331 [lytT]/GBS222_0859 [lytT] => GBS222_0332 [lrgA]; GBS222_0333 [lrgB]
* rgfC -> GBS222_1619 [agrA] (phosphorylation)
* GBS222_0817 [braE] -> GBS222_0819 [braS]
* GBS222_0819 [braS] -> GBS222_0818 [braR] (phosphorylation)
* GBS222_0818 [braR] => GBS222_0816 [braD]; GBS222_0817 [braE]

## Genes
* GBS222_1623: two-component response regulator (PhoB) [K07658]
* GBS222_0835: Phosphate ABC transporter, phosphate-binding protein [K02040]
* GBS222_1628: phosphate ABC transporter (binding protein) [K02040]
* GBS222_1664: two-component sensor histidine kinase [K07650; EC 2.7.13.3]
* htrA (GBS222_1766): serine protease [K04771; EC 3.4.21.107]
* dltr (GBS222_1514): two-component response regulator [K07665]
* GBS222_0594: two-component sensor histidine kinase [K07652; EC 2.7.13.3]
* GBS222_0593: two-component response regulator [K07668]
* dnaA (GBS222_0001): Chromosomal replication initiator protein DnaA [K02313]
* GBS222_1082: two-component response regulator [K11521]
* GBS222_0149: two-component sensor histidine kinase [K10681; EC 2.7.13.3]
* GBS222_0148: Two-component DNA-binding response regulator [K10682]
* GBS222_0817: putative ABC transporter (permease) [K19084]
* GBS222_0816: ABC transporter (ATP-binding protein) [K19083]
* GBS222_0819: two-component sensor histidine kinase [K19081; EC 2.7.13.3]
* GBS222_0818: two-component response regulator [K19082]
* dltA (GBS222_1512): D-alanine-D-alanyl carrier protein ligase [K03367; EC 6.1.1.13]
* dltB (GBS222_1511): LTA D-alanylation protein DltB [K03739]
* dltC (GBS222_1510): D-alanyl carrier protein [K14188; EC 6.1.1.13]
* dltD (GBS222_1509): LTA D-alanine transfer protein DltD [K03740]
* GBS222_1723: putative membrane protein [K14205; EC 2.3.2.3]
* ciaH (GBS222_0827): two-component sensor histidine kinase CiaH [K14982; EC 2.7.13.3]
* GBS222_1081: two-component sensor histidine kinase [K14982; EC 2.7.13.3]
* ciaR (GBS222_0828): two-component response regulator ciaR [K14983]
* GBS222_0244: D,D-carboxypeptidase [K07260; EC 3.4.17.14]
* GBS222_0274: two-component sensor histidine kinase [K18940; EC 2.7.13.3]
* GBS222_1354: two-component sensor histidine kinase [K18940; EC 2.7.13.3]
* csrR (GBS222_1355): two-component response regulator [K18941]
* GBS222_0271: putative ABC transporter (permease) [K09813]
* GBS222_0272: ABC transporter (ATP-binding protein) [K09814; EC 7.6.2.-]
* GBS222_0860: two-component sensor histidine kinase LytS [K07704; EC 2.7.13.3]
* GBS222_0331: two-component response regulator [K07705]
* GBS222_0859: two-component response regulator lytR [K07705]
* GBS222_0332: Hypothetical protein [K05338]
* GBS222_0333: Hypothetical protein [K05339]
* rgfC (GBS222_1618): Sensor histidine kinase BlpH, probable [K07706; EC 2.7.13.3]
* GBS222_1619: two-component response regulator [K07707]
* comX (GBS222_0242): putative sigma factor ComX1 [K12296]
* GBS222_0642: transporter (antiporter) [K08177]
* GBS222_0012: weakly beta-lactamase [K01467; EC 3.5.2.6]
